Pathway: Sulfur cycle - Pantoea ananatis PA13
KEGG pathway paq01320
Organism: Pantoea ananatis PA13 (Prokaryotes > Bacteria > Enterobacteria > Pantoea)
Genes are placed on KEGG's reference pathway by orthology. The organism may not use every step.
Class: Pathway map

[Assimilatory sulfate reduction, sulfate => H2S (module M00176, complete in this genome)]
Step 1: Sulfate => Adenylyl sulfate. ATP + Sulfate <=> Diphosphate + Adenylyl sulfate (R00529, EC 2.7.7.4). Catalysed by sulfate adenylyltransferase subunit 1: PAGR_g0983; sulfate adenylyltransferase subunit 2: PAGR_g0982.
Step 2: Adenylyl sulfate => 3'-Phosphoadenylyl sulfate. ATP + Adenylyl sulfate <=> ADP + 3'-Phosphoadenylyl sulfate (R00509, EC 2.7.1.25). Catalysed by adenylylsulfate kinase: PAGR_g0984.
Step 3: 3'-Phosphoadenylyl sulfate => Sulfite. Thioredoxin + 3'-Phosphoadenylyl sulfate <=> Thioredoxin disulfide + Sulfite + Adenosine 3',5'-bisphosphate (R02021, EC 1.8.4.8). Catalysed by phosphoadenosine phosphosulfate reductase: PAGR_g0971.
Step 4: Sulfite => Hydrogen sulfide. Hydrogen sulfide + 3 NADP+ + 3 H2O <=> Sulfite + 3 NADPH + 3 H+ (R00858, EC 1.8.1.2). Catalysed by sulfite reductase (NADPH) flavoprotein alpha-component: PAGR_g0969, PAGR_g3760; sulfite reductase (NADPH) hemoprotein beta-component: PAGR_g0970.

[Further reactions]
Hydrogen sulfide => L-Cysteine. O-Acetyl-L-serine + Hydrogen sulfide <=> L-Cysteine + Acetate (R00897, EC 2.5.1.47). Catalysed by cysteine synthase: PAGR_g1263, PAGR_g3202.

[Modules complete in this genome]
Cysteine biosynthesis, serine => cysteine (M00021)
Assimilatory sulfate reduction, sulfate => H2S (M00176)
